Cardiolipin Biosynthesis CL(14:0/20:5(5Z,8Z,11Z,14Z,17Z)/18:4(6Z,9Z,12Z,15Z)/22:6(4Z,7Z,10Z,13Z,16Z,19Z)) (SMP0202332, PW204025)

Organism: Homo sapiens
Category: Metabolic

Summary
Cardiolipin (CL) is an important component of the inner mitochondrial membrane where it constitutes about 20% of the total lipid composition. It is essential for the optimal function of numerous enzymes that are involved in mitochondrial energy metabolism (Wikipedia). Cardiolipin biosynthesis occurs mainly in the mitochondria, but there also exists an alternative synthesis route for CDP-diacylglycerol that takes place in the endoplasmic reticulum. This second route may supplement this pathway. All membrane-localized enzymes are coloured dark green in the image. First, dihydroxyacetone phosphate (or glycerone phosphate) from glycolysis is used by the cytosolic enzyme glycerol-3-phosphate dehydrogenase [NAD(+)] to synthesize sn-glycerol 3-phosphate. Second, the mitochondrial outer membrane enzyme glycerol-3-phosphate acyltransferase esterifies an acyl-group to the sn-1 position of sn-glycerol 3-phosphate to form 1-acyl-sn-glycerol 3-phosphate (lysophosphatidic acid or LPA). Third, the enzyme 1-acyl-sn-glycerol-3-phosphate acyltransferase converts LPA into phosphatidic acid (PA or 1,2-diacyl-sn-glycerol 3-phosphate) by esterifying an acyl-group to the sn-2 position of the glycerol backbone. PA is then transferred to the inner mitochondrial membrane to continue cardiolipin synthesis. Fourth, magnesium-dependent phosphatidate cytidylyltransferase catalyzes the conversion of PA into CDP-diacylglycerol. Fifth, CDP-diacylglycerol--glycerol-3-phosphate 3-phosphatidyltransferase synthesizes phosphatidylglycerophosphate (PGP). Sixth, phosphatidylglycerophosphatase and protein-tyrosine phosphatase dephosphorylates PGP to form phosphatidylglycerol (PG). Last, cardiolipin synthase catalyzes the synthesis of cardiolipin by transferring a phosphatidyl group from a second CDP-diacylglycerol to PG. It requires a divalent metal cation cofactor.

Proteins
Glycerol-3-phosphate dehydrogenase [NAD(+)], cytoplasmic (GPD1, P21695); 1-Acyl-sn-glycerol-3-phosphate acyltransferase epsilon (AGPAT5, Q9NUQ2); Phosphatidate cytidylyltransferase 2 (CDS2, O95674); CDP-diacylglycerol--glycerol-3-phosphate 3-phosphatidyltransferase, mitochondrial (PGS1, Q32NB8); Phosphatidylglycerophosphatase and protein-tyrosine phosphatase 1 (PTPMT1, Q8WUK0); Cardiolipin synthase (CRLS1, Q9UJA2); Glycerol-3-phosphate acyltransferase

Genes in the diagram
GPAM

Metabolites
CDP-DG(14:0/20:5(5Z,8Z,11Z,14Z,17Z)); Coenzyme A; Cytidine monophosphate; Cytidine triphosphate; Dihydroxyacetone phosphate; Eicosapentaenoyl-CoA; Glycerol 3-phosphate; Hydrogen Ion; LysoPA(14:0/0:0); NAD; NADH; PA(14:0/20:5(5Z,8Z,11Z,14Z,17Z)); PG(16:0/16:0); PGP(14:0/20:5(5Z,8Z,11Z,14Z,17Z)); Phosphate; Pyrophosphate; Tetradecanoyl-CoA ; Water

Reactions among these elements
1. Dihydroxyacetone phosphate + NADH => Glycerol 3-phosphate + NAD; enzyme: Glycerol-3-phosphate dehydrogenase [NAD(+)], cytoplasmic (GPD1)
2. CDP-DG(14:0/20:5(5Z,8Z,11Z,14Z,17Z)) + Glycerol 3-phosphate => PGP(14:0/20:5(5Z,8Z,11Z,14Z,17Z)) + Cytidine monophosphate; enzyme: CDP-diacylglycerol--glycerol-3-phosphate 3-phosphatidyltransferase, mitochondrial
3. Tetradecanoyl-CoA  + Glycerol 3-phosphate => Coenzyme A + LysoPA(14:0/0:0); enzyme: Glycerol-3-phosphate acyltransferase (GPAM), glycerol-3-phosphate acyltransferase
4. LysoPA(14:0/0:0) + Eicosapentaenoyl-CoA => Coenzyme A + PA(14:0/20:5(5Z,8Z,11Z,14Z,17Z)); enzyme: 1-Acyl-sn-glycerol-3-phosphate acyltransferase epsilon

References
PMID 16678169, PMID 21173190, PMID 22409430, PMID 18238778, PMID 16460752, PMID 24549054, PMID 7772607, PMID 14702039, PMID 17974005